Transport in Rhodotorula toruloides NP11 (part 1 of 8)
Subsystem of Rhodosporidium toruloides-GEM_v1.3.0 (ranaabarghout/kinGEMs), a genome-scale metabolic model of Rhodotorula toruloides NP11. It holds 1569 reactions and 129 genes.
The model file names no subsystems; reactions are grouped by the subsystem or pathway that their identifiers have in BiGG, VMH, KEGG or MetaCyc, so a group may be only a fragment of its pathway.

1. 1,6-beta-glucan synthase (r_0006)
   UDP-D-glucose [cytoplasm] -> (1->6)-beta-D-glucan [cell envelope] + H+ [cytoplasm] + UDP [cytoplasm]
   Genes: RHTO_00515 or RHTO_07323
   Note: Included by getModelFromHomology

2. carbohydrate pseudoreaction (r_4048)
   1.07835 (1->3)-beta-D-glucan [cell envelope] + 0.360191 (1->6)-beta-D-glucan [cell envelope] + 0.430215 glycogen [cytoplasm] + 1.02422 mannan [cytoplasm] + 0.173251 trehalose [cytoplasm] -> carbohydrate [cytoplasm]
   Note: Modeling reaction

3. NADH dehydrogenase, cytosolic/mitochondrial (r_0770), EC 1.6.5.9
   H+ [cytoplasm] + NADH [cytoplasm] + ubiquinone-6 [mitochondrion] -> NAD [cytoplasm] + ubiquinol-6 [mitochondrion]
   Genes: RHTO_00388 or RHTO_07075
   Note: Included by getModelFromHomology

4. taurcholate via ABC system (r_1028)
   ATP [cytoplasm] + H2O [cytoplasm] + taurocholic acid [cytoplasm] -> ADP [cytoplasm] + H+ [cytoplasm] + phosphate [cytoplasm] + taurocholic acid [vacuole]
   Genes: RHTO_05437
   Note: Included by getModelFromHomology

5. 4-aminobutyrate transport (r_1101)
   gamma-aminobutyrate [extracellular] + H+ [extracellular] -> gamma-aminobutyrate [cytoplasm] + H+ [cytoplasm]
   Genes: RHTO_00393 or RHTO_00398 or RHTO_01344 or RHTO_01346 or RHTO_03793 or RHTO_07341 or RHTO_07915
   Note: Included by getModelFromHomology

6. 4-aminobutyrate transport (r_1608)
   gamma-aminobutyrate [cytoplasm] -> gamma-aminobutyrate [mitochondrion]
   Note: Modeling reaction required for intercellular transport, gene unknown

7. r_1608_reverse
   gamma-aminobutyrate [mitochondrion] -> gamma-aminobutyrate [cytoplasm]

8. 5-aminolevulinate transport (r_1102)
   5-aminolevulinate [extracellular] + H+ [extracellular] -> 5-aminolevulinate [cytoplasm] + H+ [cytoplasm]
   Genes: RHTO_05452
   Note: Identified from homology, manual curation

9. 5-aminolevulinate transport (r_1622)
   5-aminolevulinate [cytoplasm] -> 5-aminolevulinate [mitochondrion]
   Note: Modeling reaction required for intercellular transport, gene unknown

10. r_1622_reverse
   5-aminolevulinate [mitochondrion] -> 5-aminolevulinate [cytoplasm]

11. acetic ester transport (r_1107)
   ethyl acetate [cytoplasm] -> ethyl acetate [extracellular]
   Note: Modeling reaction required for intercellular transport, gene unknown

12. adenine transport (r_1108)
   adenine [extracellular] + H+ [extracellular] -> adenine [cytoplasm] + H+ [cytoplasm]
   Genes: RHTO_07997
   Note: Identified from homology to Yarrowia lipolytica

13. adenine transport (r_1640)
   adenine [cytoplasm] -> adenine [mitochondrion]
   Note: Modeling reaction required for intercellular transport, gene unknown

14. r_1640_reverse
   adenine [mitochondrion] -> adenine [cytoplasm]

15. adenosine transport (r_1109)
   adenosine [extracellular] + H+ [extracellular] -> adenosine [cytoplasm] + H+ [cytoplasm]
   Genes: RHTO_06628
   Note: Included by getModelFromHomology

16. ADP/ATP transporter (r_1110)
   ADP [cytoplasm] + ATP [mitochondrion] -> ADP [mitochondrion] + ATP [cytoplasm]
   Genes: RHTO_05106
   Note: Included by getModelFromHomology

17. ADP/ATP transporter (r_1111)
   ADP [peroxisome] + ATP [cytoplasm] + H+ [peroxisome] -> ADP [cytoplasm] + ATP [peroxisome] + H+ [cytoplasm]
   Genes: RHTO_01206
   Note: Included by getModelFromHomology

18. allantoate uniport (r_1113)
   allantoate [extracellular] -> allantoate [cytoplasm]
   Genes: RHTO_02354 or RHTO_02355
   Note: Included by getModelFromHomology

19. allantoin uniport (r_1114)
   allantoin [extracellular] -> allantoin [cytoplasm]
   Genes: RHTO_01705
   Note: Included by getModelFromHomology

20. ammonia transport (r_1115)
   ammonium [extracellular] -> ammonium [cytoplasm]
   Genes: RHTO_01680 or RHTO_01846
   Note: Included by getModelFromHomology

21. AMP/ATP transporter (r_1116)
   AMP [peroxisome] + ATP [cytoplasm] + H+ [peroxisome] -> AMP [cytoplasm] + ATP [peroxisome] + H+ [cytoplasm]
   Genes: RHTO_01206
   Note: Included by getModelFromHomology

22. biotin uptake (r_1119)
   biotin [extracellular] + H+ [extracellular] -> biotin [cytoplasm] + H+ [cytoplasm]
   Genes: RHTO_04753
   Note: Identified from homology, manual curation

23. coenzyme A transport (r_1129)
   CoA [cytoplasm] -> CoA [mitochondrion]
   Genes: RHTO_00448
   Note: Included by getModelFromHomology

24. cytidine transport (r_1132)
   cytidine [extracellular] + H+ [extracellular] -> cytidine [cytoplasm] + H+ [cytoplasm]
   Genes: RHTO_06628
   Note: Included by getModelFromHomology

25. cytosine transport (r_1133)
   cytosine [extracellular] + H+ [extracellular] -> cytosine [cytoplasm] + H+ [cytoplasm]
   Genes: RHTO_07997
   Note: Identified from homology to Yarrowia lipolytica

26. fadH2 transport (r_1151)
   FADH2 [mitochondrion] -> FADH2 [cytoplasm]
   Genes: RHTO_03510
   Note: Included by getModelFromHomology

27. glutathione transport (r_1167)
   glutathione [extracellular] -> glutathione [cytoplasm]
   Genes: RHTO_06523
   Note: Included by getModelFromHomology

28. reduced glutathione via ABC system (r_0964)
   ATP [cytoplasm] + glutathione [cytoplasm] + H2O [cytoplasm] -> ADP [cytoplasm] + glutathione [vacuole] + H+ [cytoplasm] + phosphate [cytoplasm]
   Genes: RHTO_06288
   Note: Included by getModelFromHomology

29. r_1168_reverse
   glutathione [vacuole] -> glutathione [cytoplasm]
   Genes: RHTO_06288

30. glutathione transport (r_1168)
   glutathione [cytoplasm] -> glutathione [vacuole]
   Genes: RHTO_06288
   Note: Included by getModelFromHomology

31. glycogen vacuolar 'transport' via autophagy (r_1174)
   glycogen [cytoplasm] -> glycogen [vacuole]
   Note: Modeling reaction required for intercellular transport, gene unknown

32. GTP/GDP translocase (r_1175)
   GDP [mitochondrion] + GTP [cytoplasm] + H+ [cytoplasm] -> GDP [cytoplasm] + GTP [mitochondrion] + H+ [mitochondrion]
   Genes: RHTO_06703
   Note: Included by getModelFromHomology

33. inositol transport (r_1177)
   H+ [extracellular] + myo-inositol [extracellular] -> H+ [cytoplasm] + myo-inositol [cytoplasm]
   Genes: RHTO_00262 or RHTO_00839
   Note: Included by getModelFromHomology

34. myo-inositol transport, cytoplasm-ER membrane (r_3546)
   myo-inositol [cytoplasm] -> myo-inositol [endoplasmic reticulum membrane]
   Note: Modeling reaction required for intercellular transport, gene unknown

35. r_3546_reverse
   myo-inositol [endoplasmic reticulum membrane] -> myo-inositol [cytoplasm]

36. iron (II) transport (r_1178)
   iron(2+) [extracellular] -> iron(2+) [cytoplasm]
   Genes: RHTO_01378
   Note: Included by getModelFromHomology

37. iron (II) transport (r_1179)
   iron(2+) [cytoplasm] -> iron(2+) [mitochondrion]
   Note: Modeling reaction required for intercellular transport, gene unknown

38. r_4275_reverse
   H+ [cytoplasm] + 2 iron(2+) [cytoplasm] + NADP(+) [cytoplasm] -> NADPH [cytoplasm] + 2 iron(3+) [extracellular]
   Genes: RHTO_00765 or RHTO_06556

39. Fe(II):NADP+ oxidoreductase (r_4275), EC 1.16.1.7
   NADPH [cytoplasm] + 2 iron(3+) [extracellular] -> H+ [cytoplasm] + 2 iron(2+) [cytoplasm] + NADP(+) [cytoplasm]
   Genes: RHTO_00765 or RHTO_06556
   Note: Included by getModelFromHomology

40. r_4276_reverse
   H+ [cytoplasm] + 2 iron(2+) [cytoplasm] + NADP(+) [cytoplasm] -> NADPH [cytoplasm] + 2 iron(3+) [vacuole]
   Genes: RHTO_00765

41. Fe(II):NADP+ oxidoreductase (r_4276), EC 1.16.1.7
   NADPH [cytoplasm] + 2 iron(3+) [vacuole] -> H+ [cytoplasm] + 2 iron(2+) [cytoplasm] + NADP(+) [cytoplasm]
   Genes: RHTO_00765
   Note: Included by getModelFromHomology

42. NADP(+) transport (r_1963)
   NADP(+) [cytoplasm] -> NADP(+) [endoplasmic reticulum]
   Note: Modeling reaction required for intercellular transport, gene unknown

43. r_1963_reverse
   NADP(+) [endoplasmic reticulum] -> NADP(+) [cytoplasm]

44. NADP(+) transport, cytoplasm-ER membrane (r_3530)
   NADP(+) [cytoplasm] -> NADP(+) [endoplasmic reticulum membrane]
   Note: Modeling reaction required for intercellular transport, gene unknown

45. r_3530_reverse
   NADP(+) [endoplasmic reticulum membrane] -> NADP(+) [cytoplasm]

46. NADP(+) transport, cytoplasm-lipid particle (r_3584)
   NADP(+) [cytoplasm] -> NADP(+) [lipid particle]
   Note: Modeling reaction required for intercellular transport, gene unknown

47. r_3584_reverse
   NADP(+) [lipid particle] -> NADP(+) [cytoplasm]

48. isoamyl acetate transport (r_1180)
   isoamyl acetate [cytoplasm] -> isoamyl acetate [extracellular]
   Note: Modeling reaction required for intercellular transport, gene unknown

49. isobutyl acetate transport (r_1181)
   isobutyl acetate [cytoplasm] -> isobutyl acetate [extracellular]
   Note: Modeling reaction required for intercellular transport, gene unknown

50. L-aspartate transport (r_1189)
   H+ [vacuole] + L-aspartate [vacuole] -> H+ [cytoplasm] + L-aspartate [cytoplasm]
   Genes: RHTO_02128
   Note: Included by getModelFromHomology

51. aspartate-glutamate transporter (r_1659)
   L-aspartate [cytoplasm] + L-glutamate [peroxisome] -> L-aspartate [peroxisome] + L-glutamate [cytoplasm]
   Note: Modeling reaction required for intercellular transport, gene unknown

52. r_1659_reverse
   L-aspartate [peroxisome] + L-glutamate [cytoplasm] -> L-aspartate [cytoplasm] + L-glutamate [peroxisome]

53. r_1190_reverse
   H+ [cytoplasm] + L-aspartate [cytoplasm] -> H+ [extracellular] + L-aspartate [extracellular]
   Genes: RHTO_00393 or RHTO_00398 or RHTO_01079 or RHTO_01344 or RHTO_01346 or RHTO_02350 or RHTO_07341 or RHTO_07825 or RHTO_07915

54. L-aspartate transport (r_1190)
   H+ [extracellular] + L-aspartate [extracellular] -> H+ [cytoplasm] + L-aspartate [cytoplasm]
   Genes: RHTO_00393 or RHTO_00398 or RHTO_01079 or RHTO_01344 or RHTO_01346 or RHTO_02350 or RHTO_07341 or RHTO_07825 or RHTO_07915
   Note: Included by getModelFromHomology

55. aspartate-glutamate transporter (r_1118)
   L-aspartate [mitochondrion] + L-glutamate [cytoplasm] -> L-aspartate [cytoplasm] + L-glutamate [mitochondrion]
   Genes: RHTO_04513
   Note: Included by getModelFromHomology

56. L-glutamate transport (r_1194)
   L-glutamate [cytoplasm] -> L-glutamate [mitochondrion]
   Genes: RHTO_04513
   Note: Included by getModelFromHomology

57. L-glutamate transport (r_1890)
   L-glutamate [cytoplasm] -> L-glutamate [nucleus]
   Note: Modeling reaction required for intercellular transport, gene unknown

58. r_1890_reverse
   L-glutamate [nucleus] -> L-glutamate [cytoplasm]

59. r_1196_reverse
   H+ [cytoplasm] + L-glutamate [cytoplasm] -> H+ [extracellular] + L-glutamate [extracellular]
   Genes: RHTO_00393 or RHTO_00398 or RHTO_01079 or RHTO_01344 or RHTO_01346 or RHTO_02350 or RHTO_07341 or RHTO_07825 or RHTO_07915

60. L-glutamate transport (r_1196)
   H+ [extracellular] + L-glutamate [extracellular] -> H+ [cytoplasm] + L-glutamate [cytoplasm]
   Genes: RHTO_00393 or RHTO_00398 or RHTO_01079 or RHTO_01344 or RHTO_01346 or RHTO_02350 or RHTO_07341 or RHTO_07825 or RHTO_07915
   Note: Included by getModelFromHomology

61. L-cystine transport (r_1193)
   H+ [vacuole] + L-cystine [vacuole] -> H+ [cytoplasm] + L-cystine [cytoplasm]
   Genes: RHTO_02462
   Note: Included by getModelFromHomology

62. L-glutamate transport (r_1195)
   H+ [vacuole] + L-glutamate [vacuole] -> H+ [cytoplasm] + L-glutamate [cytoplasm]
   Genes: RHTO_02128
   Note: Included by getModelFromHomology

63. L-lactate transport (r_1207)
   (S)-lactate [extracellular] + H+ [extracellular] -> (S)-lactate [cytoplasm] + H+ [cytoplasm]
   Genes: RHTO_06945
   Note: Identified from homology to Yarrowia lipolytica

64. L-lactate transport (r_1206)
   (S)-lactate [cytoplasm] -> (S)-lactate [mitochondrion]
   Genes: RHTO_06945
   Note: Identified from homology to Yarrowia lipolytica

65. r_1206_reverse
   (S)-lactate [mitochondrion] -> (S)-lactate [cytoplasm]
   Genes: RHTO_06945

66. maltose transport (r_1227)
   H+ [extracellular] + maltose [extracellular] -> H+ [cytoplasm] + maltose [cytoplasm]
   Genes: RHTO_00228 or RHTO_06636
   Note: Included by getModelFromHomology

67. NAD transport (r_1229)
   NAD [cytoplasm] -> NAD [mitochondrion]
   Genes: RHTO_07590
   Note: Included by getModelFromHomology

68. NAD transport (r_1230)
   dAMP [mitochondrion] + NAD [cytoplasm] -> dAMP [cytoplasm] + NAD [mitochondrion]
   Genes: RHTO_07590
   Note: Included by getModelFromHomology

69. NAD transport (r_1231)
   AMP [mitochondrion] + NAD [cytoplasm] -> AMP [cytoplasm] + NAD [mitochondrion]
   Genes: RHTO_07590
   Note: Included by getModelFromHomology

70. NAD transport (r_1232)
   dGMP [mitochondrion] + NAD [cytoplasm] -> dGMP [cytoplasm] + NAD [mitochondrion]
   Genes: RHTO_07590
   Note: Included by getModelFromHomology

71. ornithine transport (r_1237)
   H+ [cytoplasm] + ornithine [mitochondrion] -> H+ [mitochondrion] + ornithine [cytoplasm]
   Genes: RHTO_06343
   Note: Included by getModelFromHomology

72. r_1238_reverse
   H+ [cytoplasm] + ornithine [cytoplasm] -> H+ [extracellular] + ornithine [extracellular]
   Genes: RHTO_00393 or RHTO_00398 or RHTO_01079 or RHTO_01344 or RHTO_01346 or RHTO_02350 or RHTO_03793 or RHTO_07341 or RHTO_07825 or RHTO_07915

73. orntithine transport (r_1238)
   H+ [extracellular] + ornithine [extracellular] -> H+ [cytoplasm] + ornithine [cytoplasm]
   Genes: RHTO_00393 or RHTO_00398 or RHTO_01079 or RHTO_01344 or RHTO_01346 or RHTO_02350 or RHTO_03793 or RHTO_07341 or RHTO_07825 or RHTO_07915
   Note: Included by getModelFromHomology

74. phosphate transport (r_1244)
   H+ [extracellular] + phosphate [extracellular] -> H+ [cytoplasm] + phosphate [cytoplasm]
   Genes: RHTO_01284 or RHTO_01558 or RHTO_06822
   Note: Included by getModelFromHomology

75. phosphate transport (r_1245)
   H+ [cytoplasm] + phosphate [cytoplasm] -> H+ [mitochondrion] + phosphate [mitochondrion]
   Genes: RHTO_00172 or RHTO_00474
   Note: Included by getModelFromHomology

76. S-adenosyl-L-methionine transport (r_1255)
   H+ [extracellular] + S-adenosyl-L-methionine [extracellular] -> H+ [cytoplasm] + S-adenosyl-L-methionine [cytoplasm]
   Genes: RHTO_01079 or RHTO_02350
   Note: Included by getModelFromHomology

77. S-adenosyl-L-methionine transport (r_1256)
   S-adenosyl-L-methionine [cytoplasm] -> S-adenosyl-L-methionine [mitochondrion]
   Genes: RHTO_06115
   Note: Included by getModelFromHomology

78. r_1256_reverse
   S-adenosyl-L-methionine [mitochondrion] -> S-adenosyl-L-methionine [cytoplasm]
   Genes: RHTO_06115

79. S-adenosyl-L-methionine transport, cytoplasm-ER membrane (r_3547)
   S-adenosyl-L-methionine [cytoplasm] -> S-adenosyl-L-methionine [endoplasmic reticulum membrane]
   Note: Modeling reaction required for intercellular transport, gene unknown

80. r_3547_reverse
   S-adenosyl-L-methionine [endoplasmic reticulum membrane] -> S-adenosyl-L-methionine [cytoplasm]

81. S-methylmethionine permease (r_1257)
   H+ [extracellular] + S-methyl-L-methionine [extracellular] -> H+ [cytoplasm] + S-methyl-L-methionine [cytoplasm]
   Genes: RHTO_01079 or RHTO_02350
   Note: Included by getModelFromHomology

82. sodium proton antiporter (r_1258)
   H+ [extracellular] + sodium [cytoplasm] -> H+ [cytoplasm] + sodium [extracellular]
   Genes: RHTO_02942 or RHTO_03431 or RHTO_07452
   Note: Included by getModelFromHomology

83. sulfate uniport (r_1266)
   sulphate [extracellular] -> sulphate [cytoplasm]
   Genes: RHTO_00048 or RHTO_03549
   Note: Included by getModelFromHomology

84. Putative sulfate transporter YPR003C (r_4329)
   sulphate [cytoplasm] -> sulphate [endoplasmic reticulum]
   Genes: RHTO_05139
   Note: Included by getModelFromHomology

85. r_4329_reverse
   sulphate [endoplasmic reticulum] -> sulphate [cytoplasm]
   Genes: RHTO_05139

86. sulfite transport (r_1267)
   sulphite [cytoplasm] -> sulphite [extracellular]
   Genes: RHTO_07681
   Note: Included by getModelFromHomology

87. thiamine transport (r_1270)
   H+ [extracellular] + thiamine [extracellular] -> H+ [cytoplasm] + thiamine [cytoplasm]
   Genes: RHTO_06782
   Note: Identified from homology, manual curation

88. UDPgalactose transport (r_1271)
   UDP-D-galactose [cytoplasm] -> UDP-D-galactose [Golgi]
   Genes: RHTO_05239
   Note: Included by getModelFromHomology

89. uracil transport (r_1272)
   H+ [extracellular] + uracil [extracellular] -> H+ [cytoplasm] + uracil [cytoplasm]
   Genes: RHTO_01705
   Note: Included by getModelFromHomology

90. uridine transport (r_1274)
   H+ [extracellular] + uridine [extracellular] -> H+ [cytoplasm] + uridine [cytoplasm]
   Genes: RHTO_01705
   Note: Included by getModelFromHomology

91. UTP transport (r_1275)
   FMN [mitochondrion] + H+ [cytoplasm] + UMP [mitochondrion] + UTP [cytoplasm] -> FMN [cytoplasm] + H+ [mitochondrion] + UMP [cytoplasm] + UTP [mitochondrion]
   Genes: RHTO_04787
   Note: Included by getModelFromHomology

92. UMP transport (r_2089)
   UMP [cytoplasm] -> UMP [nucleus]
   Note: Modeling reaction required for intercellular transport, gene unknown

93. r_2089_reverse
   UMP [nucleus] -> UMP [cytoplasm]

94. UTP/UMP antiport (r_1276)
   2 H+ [cytoplasm] + UMP [mitochondrion] + UTP [cytoplasm] -> 2 H+ [mitochondrion] + UMP [cytoplasm] + UTP [mitochondrion]
   Genes: RHTO_04787
   Note: Included by getModelFromHomology

95. water diffusion (r_1277)
   H2O [extracellular] -> H2O [cytoplasm]
   Genes: RHTO_05733 or RHTO_05734
   Note: Included by getModelFromHomology

96. acetylcarnitine transport (r_1638)
   O-acetylcarnitine [peroxisome] -> O-acetylcarnitine [cytoplasm]
   Note: Modeling reaction required for intercellular transport, gene unknown

97. carnithine-acetylcarnithine carrier (r_1120)
   (R)-carnitine [mitochondrion] + O-acetylcarnitine [cytoplasm] -> (R)-carnitine [cytoplasm] + O-acetylcarnitine [mitochondrion]
   Genes: RHTO_01354
   Note: Included by getModelFromHomology

98. carnitine transport (r_1673)
   (R)-carnitine [cytoplasm] -> (R)-carnitine [peroxisome]
   Note: Modeling reaction required for intercellular transport, gene unknown

99. carnitine-acetylcarnitine carrier (r_1674)
   (R)-carnitine [cytoplasm] + O-acetylcarnitine [peroxisome] -> (R)-carnitine [peroxisome] + O-acetylcarnitine [cytoplasm]
   Note: Modeling reaction required for intercellular transport, gene unknown

100. O-acetylcarnintine transport into mitochondria (r_1976)
   O-acetylcarnitine [cytoplasm] -> O-acetylcarnitine [mitochondrion]
   Note: Modeling reaction required for intercellular transport, gene unknown

101. r_1191_reverse
   (R)-carnitine [cytoplasm] -> (R)-carnitine [extracellular]
   Genes: RHTO_03793

102. L-carnitine transport (r_1191)
   (R)-carnitine [extracellular] -> (R)-carnitine [cytoplasm]
   Genes: RHTO_03793
   Note: Included by getModelFromHomology

103. t_0015_reverse
   O-palmitoylcarnitine [mitochondrion] + (R)-carnitine [cytoplasm] -> O-palmitoylcarnitine [cytoplasm] + (R)-carnitine [mitochondrion]
   Genes: RHTO_01354

104. L-carnitine transport (r_1882)
   (R)-carnitine [mitochondrion] -> (R)-carnitine [cytoplasm]
   Note: Modeling reaction required for intercellular transport, gene unknown

105. t_0016_reverse
   O-stearoylcarnitine [mitochondrion] + (R)-carnitine [cytoplasm] -> O-stearoylcarnitine [cytoplasm] + (R)-carnitine [mitochondrion]
   Genes: RHTO_01354

106. t_0017_reverse
   O-icosanoylcarnitine [mitochondrion] + (R)-carnitine [cytoplasm] -> O-icosanoylcarnitine [cytoplasm] + (R)-carnitine [mitochondrion]
   Genes: RHTO_01354

107. t_0018_reverse
   O-docosanoylcarnitine [mitochondrion] + (R)-carnitine [cytoplasm] -> O-docosanoylcarnitine [cytoplasm] + (R)-carnitine [mitochondrion]
   Genes: RHTO_01354

108. t_0019_reverse
   O-tetracosanoylcarnitine [mitochondrion] + (R)-carnitine [cytoplasm] -> O-tetracosanoylcarnitine [cytoplasm] + (R)-carnitine [mitochondrion]
   Genes: RHTO_01354

109. t_0020_reverse
   O-hexacosanoylcarnitine [mitochondrion] + (R)-carnitine [cytoplasm] -> O-hexacosanoylcarnitine [cytoplasm] + (R)-carnitine [mitochondrion]
   Genes: RHTO_01354

110. ADP transport (r_1644)
   ADP [cytoplasm] -> ADP [nucleus]
   Note: Modeling reaction required for intercellular transport, gene unknown

111. ADP transport (r_1645)
   ADP [cytoplasm] -> ADP [endoplasmic reticulum]
   Note: Modeling reaction required for intercellular transport, gene unknown

112. AMP transport (r_1656)
   AMP [nucleus] -> AMP [cytoplasm]
   Note: Modeling reaction required for intercellular transport, gene unknown

113. ATP diffusion (r_1660)
   ATP [cytoplasm] -> ATP [nucleus]
   Note: Modeling reaction required for intercellular transport, gene unknown

114. ATP transport (r_1661)
   ATP [cytoplasm] -> ATP [endoplasmic reticulum]
   Note: Modeling reaction required for intercellular transport, gene unknown

115. CO2 transport (r_1691)
   CO2 [cytoplasm] -> CO2 [endoplasmic reticulum]
   Note: Modeling reaction required for intercellular transport, gene unknown

116. CO2 transport (r_1694)
   CO2 [nucleus] -> CO2 [cytoplasm]
   Note: Modeling reaction required for intercellular transport, gene unknown

117. CO2 transport (r_1695)
   CO2 [cytoplasm] -> CO2 [peroxisome]
   Note: Modeling reaction required for intercellular transport, gene unknown

118. CO2 transport (r_1696)
   CO2 [cytoplasm] -> CO2 [mitochondrion]
   Note: Modeling reaction required for intercellular transport, gene unknown

119. CO2 transport (r_1697)
   CO2 [cytoplasm] -> CO2 [extracellular]
   Note: Modeling reaction required for intercellular transport, gene unknown

120. coenzyme A transport (r_1698)
   CoA [cytoplasm] -> CoA [endoplasmic reticulum]
   Note: Modeling reaction required for intercellular transport, gene unknown

121. coenzyme A transport (r_1699)
   CoA [cytoplasm] -> CoA [nucleus]
   Note: Modeling reaction required for intercellular transport, gene unknown

122. coenzyme A transport (r_1700)
   CoA [peroxisome] -> CoA [cytoplasm]
   Note: Modeling reaction required for intercellular transport, gene unknown

123. deoxyadenosine transport (r_1728)
   2'-deoxyadenosine [extracellular] -> 2'-deoxyadenosine [cytoplasm]
   Note: Modeling reaction required for intercellular transport, gene unknown

124. deoxyinosine transport (r_1733)
   2'-deoxyinosine [extracellular] -> 2'-deoxyinosine [cytoplasm]
   Note: Modeling reaction required for intercellular transport, gene unknown

125. diphosphate transport (r_1747)
   diphosphate [cytoplasm] -> diphosphate [peroxisome]
   Note: Modeling reaction required for intercellular transport, gene unknown

126. formate transport (r_1794)
   formate [mitochondrion] -> formate [cytoplasm]
   Note: Modeling reaction required for intercellular transport, gene unknown

127. r_1795_reverse
   formate [cytoplasm] -> formate [extracellular]

128. formate transport (r_1795)
   formate [extracellular] -> formate [cytoplasm]
   Note: Modeling reaction required for intercellular transport, gene unknown

129. GDP transport (r_1801)
   GDP [Golgi] -> GDP [cytoplasm]
   Note: Modeling reaction required for intercellular transport, gene unknown

130. GDP transport (r_1802)
   GDP [cytoplasm] -> GDP [nucleus]
   Note: Modeling reaction required for intercellular transport, gene unknown

131. guanosine transport (r_1823)
   guanosine [extracellular] -> guanosine [cytoplasm]
   Note: Modeling reaction required for intercellular transport, gene unknown

132. guanosine transport (r_1822)
   guanosine [cytoplasm] -> guanosine [mitochondrion]
   Note: Modeling reaction required for intercellular transport, gene unknown

133. H+ diffusion (r_1824)
   H+ [extracellular] -> H+ [cytoplasm]
   Note: Modeling reaction required for intercellular transport, gene unknown

134. H+ diffusion (r_1825)
   H+ [cytoplasm] -> H+ [endoplasmic reticulum]
   Note: Modeling reaction required for intercellular transport, gene unknown

135. H+ diffusion (r_1826)
   H+ [cytoplasm] -> H+ [Golgi]
   Note: Modeling reaction required for intercellular transport, gene unknown

136. H+ diffusion (r_1827)
   H+ [cytoplasm] -> H+ [lipid particle]
   Note: Modeling reaction required for intercellular transport, gene unknown

137. H+ diffusion (r_1829)
   H+ [cytoplasm] -> H+ [nucleus]
   Note: Modeling reaction required for intercellular transport, gene unknown

138. H+ diffusion (r_1830)
   H+ [cytoplasm] -> H+ [peroxisome]
   Note: Modeling reaction required for intercellular transport, gene unknown

139. H+ diffusion (r_1831)
   H+ [cytoplasm] -> H+ [vacuole]
   Note: Modeling reaction required for intercellular transport, gene unknown

140. hydrogen peroxide transport (r_1839)
   hydrogen peroxide [cytoplasm] -> hydrogen peroxide [nucleus]
   Note: Modeling reaction required for intercellular transport, gene unknown

141. inosine transport (r_1848)
   inosine [extracellular] -> inosine [cytoplasm]
   Note: Modeling reaction required for intercellular transport, gene unknown

142. L-alanine transport (r_1874)
   L-alanine [mitochondrion] -> L-alanine [cytoplasm]
   Note: Modeling reaction required for intercellular transport, gene unknown

143. r_1183_reverse
   H+ [cytoplasm] + L-alanine [cytoplasm] -> H+ [extracellular] + L-alanine [extracellular]
   Genes: RHTO_00393 or RHTO_00398 or RHTO_01079 or RHTO_01344 or RHTO_01346 or RHTO_02350 or RHTO_03793 or RHTO_07341 or RHTO_07825 or RHTO_07915

144. L-alanine transport (r_1183)
   H+ [extracellular] + L-alanine [extracellular] -> H+ [cytoplasm] + L-alanine [cytoplasm]
   Genes: RHTO_00393 or RHTO_00398 or RHTO_01079 or RHTO_01344 or RHTO_01346 or RHTO_02350 or RHTO_03793 or RHTO_07341 or RHTO_07825 or RHTO_07915
   Note: Included by getModelFromHomology

145. L-isoleucine transport (r_1898)
   L-isoleucine [mitochondrion] -> L-isoleucine [cytoplasm]
   Note: Modeling reaction required for intercellular transport, gene unknown

146. L-isoleucine transport (r_1203)
   H+ [vacuole] + L-isoleucine [cytoplasm] -> H+ [cytoplasm] + L-isoleucine [vacuole]
   Genes: RHTO_05155
   Note: Identified from homology to Yarrowia lipolytica

147. r_1202_reverse
   L-isoleucine [cytoplasm] -> L-isoleucine [vacuole]
   Genes: RHTO_06993

148. r_1205_reverse
   H+ [cytoplasm] + L-isoleucine [cytoplasm] -> H+ [extracellular] + L-isoleucine [extracellular]
   Genes: RHTO_00393 or RHTO_00398 or RHTO_01079 or RHTO_01344 or RHTO_01346 or RHTO_02350 or RHTO_07341 or RHTO_07825 or RHTO_07915

149. L-isoleucine transport (r_1205)
   H+ [extracellular] + L-isoleucine [extracellular] -> H+ [cytoplasm] + L-isoleucine [cytoplasm]
   Genes: RHTO_00393 or RHTO_00398 or RHTO_01079 or RHTO_01344 or RHTO_01346 or RHTO_02350 or RHTO_07341 or RHTO_07825 or RHTO_07915
   Note: Included by getModelFromHomology

150. methionine transport (r_1935)
   L-methionine [mitochondrion] -> L-methionine [cytoplasm]
   Note: Modeling reaction required for intercellular transport, gene unknown

151. r_1214_reverse
   H+ [cytoplasm] + L-methionine [cytoplasm] -> H+ [extracellular] + L-methionine [extracellular]
   Genes: RHTO_00393 or RHTO_00398 or RHTO_01079 or RHTO_01344 or RHTO_01346 or RHTO_02350 or RHTO_07341 or RHTO_07825 or RHTO_07915

152. L-methionine transport (r_1214)
   H+ [extracellular] + L-methionine [extracellular] -> H+ [cytoplasm] + L-methionine [cytoplasm]
   Genes: RHTO_00393 or RHTO_00398 or RHTO_01079 or RHTO_01344 or RHTO_01346 or RHTO_02350 or RHTO_07341 or RHTO_07825 or RHTO_07915
   Note: Included by getModelFromHomology

153. NADPH transport (r_1964)
   NADPH [cytoplasm] -> NADPH [endoplasmic reticulum]
   Note: Modeling reaction required for intercellular transport, gene unknown

154. NH3 transport (r_1965)
   ammonium [cytoplasm] -> ammonium [mitochondrion]
   Note: Modeling reaction required for intercellular transport, gene unknown

155. NMN transport (r_1972)
   NMN [extracellular] -> NMN [cytoplasm]
   Note: Modeling reaction required for intercellular transport, gene unknown

156. NMN transport (r_1970)
   NMN [cytoplasm] -> NMN [nucleus]
   Note: Modeling reaction required for intercellular transport, gene unknown

157. r_1970_reverse
   NMN [nucleus] -> NMN [cytoplasm]

158. NMN transport (r_1971)
   NMN [cytoplasm] -> NMN [peroxisome]
   Note: Modeling reaction required for intercellular transport, gene unknown

159. r_1971_reverse
   NMN [peroxisome] -> NMN [cytoplasm]

160. O2 transport (r_1977)
   oxygen [cytoplasm] -> oxygen [endoplasmic reticulum]
   Note: Modeling reaction required for intercellular transport, gene unknown

161. O2 transport (r_1978)
   oxygen [cytoplasm] -> oxygen [mitochondrion]
   Note: Modeling reaction required for intercellular transport, gene unknown

162. O2 transport (r_1979)
   oxygen [extracellular] -> oxygen [cytoplasm]
   Note: Modeling reaction required for intercellular transport, gene unknown

163. O2 transport (r_1980)
   oxygen [cytoplasm] -> oxygen [peroxisome]
   Note: Modeling reaction required for intercellular transport, gene unknown

164. oxidized glutathione uniport (r_1990)
   glutathione disulfide [extracellular] -> glutathione disulfide [cytoplasm]
   Note: Modeling reaction required for intercellular transport, gene unknown

165. phosphate transport (r_2008)
   phosphate [cytoplasm] -> phosphate [vacuole]
   Note: Modeling reaction required for intercellular transport, gene unknown

166. pyrophosphate transport (r_2032)
   diphosphate [cytoplasm] -> diphosphate [mitochondrion]
   Note: Modeling reaction required for intercellular transport, gene unknown

167. riboflavin transport (r_2040)
   riboflavin [extracellular] -> riboflavin [cytoplasm]
   Note: Modeling reaction required for intercellular transport, gene unknown

168. riboflavin transport (r_2039)
   riboflavin [cytoplasm] -> riboflavin [mitochondrion]
   Note: Modeling reaction required for intercellular transport, gene unknown

169. ribose transporter (r_2041)
   D-ribose [extracellular] -> D-ribose [cytoplasm]
   Note: Modeling reaction required for intercellular transport, gene unknown

170. water diffusion (r_2094)
   H2O [cytoplasm] -> H2O [endoplasmic reticulum]
   Note: Modeling reaction required for intercellular transport, gene unknown

171. water diffusion (r_2095)
   H2O [cytoplasm] -> H2O [Golgi]
   Note: Modeling reaction required for intercellular transport, gene unknown

172. water diffusion (r_2096)
   H2O [cytoplasm] -> H2O [mitochondrion]
   Note: Modeling reaction required for intercellular transport, gene unknown

173. water diffusion (r_2097)
   H2O [cytoplasm] -> H2O [nucleus]
   Note: Modeling reaction required for intercellular transport, gene unknown

174. water diffusion (r_2098)
   H2O [cytoplasm] -> H2O [peroxisome]
   Note: Modeling reaction required for intercellular transport, gene unknown

175. water diffusion (r_2099)
   H2O [cytoplasm] -> H2O [vacuole]
   Note: Modeling reaction required for intercellular transport, gene unknown

176. coenzyme A: cytoplasm to LP (r_2125)
   CoA [cytoplasm] -> CoA [lipid particle]
   Note: Modeling reaction required for intercellular transport, gene unknown

177. proton leak (r_2129)
   H+ [cytoplasm] -> H+ [mitochondrion]
   Note: Modeling reaction required for intercellular transport, gene unknown

178. H+ transport, cytoplasm-ER membrane (r_3525)
   H+ [cytoplasm] -> H+ [endoplasmic reticulum membrane]
   Note: Modeling reaction required for intercellular transport, gene unknown

179. H2O transport, cytoplasm-ER membrane (r_3526)
   H2O [cytoplasm] -> H2O [endoplasmic reticulum membrane]
   Note: Modeling reaction required for intercellular transport, gene unknown

180. CO2 transport, cytoplasm-ER membrane (r_3527)
   CO2 [cytoplasm] -> CO2 [endoplasmic reticulum membrane]
   Note: Modeling reaction required for intercellular transport, gene unknown

181. coenzyme A transport, cytoplasm-ER membrane (r_3528)
   CoA [cytoplasm] -> CoA [endoplasmic reticulum membrane]
   Note: Modeling reaction required for intercellular transport, gene unknown

182. NADPH transport, cytoplasm-ER membrane (r_3529)
   NADPH [cytoplasm] -> NADPH [endoplasmic reticulum membrane]
   Note: Modeling reaction required for intercellular transport, gene unknown

183. O2 transport, cytoplasm-ER membrane (r_3531)
   oxygen [cytoplasm] -> oxygen [endoplasmic reticulum membrane]
   Note: Modeling reaction required for intercellular transport, gene unknown

184. NADH transport, cytoplasm-ER membrane (r_3532)
   NADH [cytoplasm] -> NADH [endoplasmic reticulum membrane]
   Note: Modeling reaction required for intercellular transport, gene unknown

185. NAD transport, cytoplasm-ER membrane (r_3533)
   NAD [cytoplasm] -> NAD [endoplasmic reticulum membrane]
   Note: Modeling reaction required for intercellular transport, gene unknown

186. diphosphate transport, cytoplasm-ER membrane (r_3536)
   diphosphate [cytoplasm] -> diphosphate [endoplasmic reticulum membrane]
   Note: Modeling reaction required for intercellular transport, gene unknown

187. phosphate transport, cytoplasm-ER membrane (r_3537)
   phosphate [cytoplasm] -> phosphate [endoplasmic reticulum membrane]
   Note: Modeling reaction required for intercellular transport, gene unknown

188. CMP transport, cytoplasm-ER membrane (r_3540)
   CMP [cytoplasm] -> CMP [endoplasmic reticulum membrane]
   Note: Modeling reaction required for intercellular transport, gene unknown

189. ATP transport, cytoplasm-ER membrane (r_3543)
   ATP [cytoplasm] -> ATP [endoplasmic reticulum membrane]
   Note: Modeling reaction required for intercellular transport, gene unknown

190. AMP transport, cytoplasm-ER membrane (r_3544)
   AMP [cytoplasm] -> AMP [endoplasmic reticulum membrane]
   Note: Modeling reaction required for intercellular transport, gene unknown

191. NADPH transport, cytoplasm-lipid particle (r_3583)
   NADPH [cytoplasm] -> NADPH [lipid particle]
   Note: Modeling reaction required for intercellular transport, gene unknown

192. ATP transport, cytoplasm-lipid particle (r_3585)
   ATP [cytoplasm] -> ATP [lipid particle]
   Note: Modeling reaction required for intercellular transport, gene unknown

193. AMP transport, cytoplasm-lipid particle (r_3586)
   AMP [cytoplasm] -> AMP [lipid particle]
   Note: Modeling reaction required for intercellular transport, gene unknown

194. diphosphate transport, cytoplasm-lipid particle (r_3587)
   diphosphate [cytoplasm] -> diphosphate [lipid particle]
   Note: Modeling reaction required for intercellular transport, gene unknown

195. H2O transport, cytoplasm-lipid particle (r_3596)
   H2O [cytoplasm] -> H2O [lipid particle]
   Note: Modeling reaction required for intercellular transport, gene unknown

196. ATP transport, cytoplasm-cell envelope (r_3601)
   ATP [cytoplasm] -> ATP [cell envelope]
   Note: Modeling reaction required for intercellular transport, gene unknown

197. ADP transport, cytoplasm-cell envelope (r_3602)
   ADP [cytoplasm] -> ADP [cell envelope]
   Note: Modeling reaction required for intercellular transport, gene unknown